# Biosynthesis of nucleotide sugars - Aphanizomenon flos-aquae
KEGG pathway aflo01250
Organism: Aphanizomenon flos-aquae (Prokaryotes > Bacteria > Cyanobacteriota > Aphanizomenon)
Genes are placed on KEGG's reference pathway by orthology. The organism may not use every step.
Only part of this genome's gene assignments is listed here.
Class: Pathway map

UDP-MurNAc biosynthesis, Fru-6P => UDP-MurNAc (module M00995, complete in this genome)
Step 1: D-Fructose 6-phosphate => D-Glucosamine 6-phosphate. L-Glutamine + D-Fructose 6-phosphate <=> L-Glutamate + D-Glucosamine 6-phosphate (R00768, EC 2.6.1.16). Catalysed by glutamine---fructose-6-phosphate transaminase (isomerizing): glmS (HEQ12_08020).
Step 2: D-Glucosamine 6-phosphate => alpha-D-Glucosamine 1-phosphate. alpha-D-Glucosamine 1-phosphate <=> D-Glucosamine 6-phosphate (R02060, EC 5.4.2.10). Catalysed by phosphoglucosamine mutase: HEQ12_18415.
Step 3: alpha-D-Glucosamine 1-phosphate => N-Acetyl-alpha-D-glucosamine 1-phosphate. Acetyl-CoA + alpha-D-Glucosamine 1-phosphate <=> CoA + N-Acetyl-alpha-D-glucosamine 1-phosphate (R05332, EC 2.3.1.157). Catalysed by bifunctional UDP-N-acetylglucosamine pyrophosphorylase / glucosamine-1-phosphate N-acetyltransferase: glmU (HEQ12_02565).
Step 4: N-Acetyl-alpha-D-glucosamine 1-phosphate => UDP-N-acetyl-alpha-D-glucosamine. UTP + N-Acetyl-alpha-D-glucosamine 1-phosphate <=> Diphosphate + UDP-N-acetyl-alpha-D-glucosamine (R00416, EC 2.7.7.23). Catalysed by bifunctional UDP-N-acetylglucosamine pyrophosphorylase / glucosamine-1-phosphate N-acetyltransferase: glmU.
Step 5: UDP-N-acetyl-alpha-D-glucosamine => UDP-N-acetyl-3-(1-carboxyvinyl)-D-glucosamine. Phosphoenolpyruvate + UDP-N-acetyl-alpha-D-glucosamine <=> UDP-N-acetyl-3-(1-carboxyvinyl)-D-glucosamine + Orthophosphate (R00660, EC 2.5.1.7). Catalysed by UDP-N-acetylglucosamine 1-carboxyvinyltransferase: murA (HEQ12_00255).
Step 6: UDP-N-acetyl-3-(1-carboxyvinyl)-D-glucosamine => UDP-N-acetylmuramate. UDP-N-acetylmuramate + NAD+ <=> UDP-N-acetyl-3-(1-carboxyvinyl)-D-glucosamine + NADH + H+ (R03191, EC 1.3.1.98). Catalysed by UDP-N-acetylmuramate dehydrogenase: murB (HEQ12_07575). Alternatively: UDP-N-acetylmuramate + NADP+ <=> UDP-N-acetyl-3-(1-carboxyvinyl)-D-glucosamine + NADPH + H+ (R03192, EC 1.3.1.98). Catalysed by UDP-N-acetylmuramate dehydrogenase: murB.

GDP-D-Rha4N biosynthesis, Fru-6P => GDP-D-Rha4N (module M01006, complete in this genome)
Step 1: D-Fructose 6-phosphate <=> D-Mannose 6-phosphate. D-Mannose 6-phosphate <=> D-Fructose 6-phosphate (R00772, EC 5.3.1.8). Catalysed by mannose-6-phosphate isomerase: HEQ12_18635.
Step 2: D-Mannose 6-phosphate <=> D-Mannose 1-phosphate (R01818, EC 5.4.2.8). Catalysed by mannose-1-phosphate guanylyltransferase / phosphomannomutase: HEQ12_10205.
Step 3: D-Mannose 1-phosphate => GDP-mannose. GTP + D-Mannose 1-phosphate <=> Diphosphate + GDP-mannose (R00885, EC 2.7.7.13). Catalysed by mannose-1-phosphate guanylyltransferase: HEQ12_12495; mannose-1-phosphate guanylyltransferase: HEQ12_06300; mannose-1-phosphate guanylyltransferase / phosphomannomutase: HEQ12_10205.
Step 4: GDP-mannose => GDP-4-dehydro-6-deoxy-D-mannose. GDP-mannose <=> GDP-4-dehydro-6-deoxy-D-mannose + H2O (R00888, EC 4.2.1.47). Catalysed by GDPmannose 4,6-dehydratase: HEQ12_06640, gmd (HEQ12_07985).
Step 5: GDP-4-dehydro-6-deoxy-D-mannose => GDP-4-amino-4,6-dideoxy-alpha-D-mannose. GDP-4-amino-4,6-dideoxy-alpha-D-mannose + 2-Oxoglutarate <=> GDP-4-dehydro-6-deoxy-D-mannose + L-Glutamate (R10460, EC 2.6.1.102). Catalysed by perosamine synthetase: HEQ12_06705.

dTDP-L-Rha biosynthesis, Glc-1P => dTDP-L-Rha (module M00793, complete in this genome)
Step 1: D-Glucose 1-phosphate => dTDP-glucose. dTTP + D-Glucose 1-phosphate <=> Diphosphate + dTDP-glucose (R02328, EC 2.7.7.24). Catalysed by glucose-1-phosphate thymidylyltransferase: HEQ12_15030.
Step 2: dTDP-glucose => dTDP-4-oxo-6-deoxy-D-glucose. dTDP-glucose <=> dTDP-4-oxo-6-deoxy-D-glucose + H2O (R06513, EC 4.2.1.46). Catalysed by dTDP-glucose 4,6-dehydratase: rfbB (HEQ12_00740).
Step 3: dTDP-4-oxo-6-deoxy-D-glucose <=> dTDP-4-dehydro-beta-L-rhamnose (R06514, EC 5.1.3.13). Catalysed by dTDP-4-dehydrorhamnose 3,5-epimerase: rfbC (HEQ12_09825), rfbC (HEQ12_15040).
Step 4: dTDP-4-dehydro-beta-L-rhamnose => dTDP-L-rhamnose. dTDP-L-rhamnose + NADP+ <=> dTDP-4-dehydro-beta-L-rhamnose + NADPH + H+ (R02777, EC 1.1.1.133). Catalysed by dTDP-4-dehydrorhamnose reductase: rfbD (HEQ12_15035).

UDP-GlcA/GalA biosynthesis, UDP-Glc => UDP-GlcA => UDP-GalA (module M00999, complete in this genome)
Step 1: UDP-glucose => UDP-glucuronate. UDP-glucose + H2O + 2 NAD+ <=> UDP-glucuronate + 2 NADH + 2 H+ (R00286, EC 1.1.1.22). Catalysed by UDPglucose 6-dehydrogenase: HEQ12_10045.
Step 2: UDP-glucuronate <=> UDP-D-galacturonate (R01385, EC 5.1.3.6). Catalysed by UDP-glucuronate 4-epimerase: HEQ12_09025.

UDP-Glc biosynthesis, Glc => UDP-Glc (module M00549, partly present)
Step 1: alpha-D-Glucose => alpha-D-Glucose 6-phosphate. ATP + alpha-D-Glucose <=> ADP + alpha-D-Glucose 6-phosphate (R01786, EC 2.7.1.2). Catalysed by glucokinase: HEQ12_16145; glucokinase: HEQ12_06910, HEQ12_14790.
Step 2: alpha-D-Glucose 6-phosphate => D-Glucose 1-phosphate. Reaction R00959.
Step 3: D-Glucose 1-phosphate => UDP-glucose. UTP + D-Glucose 1-phosphate <=> Diphosphate + UDP-glucose (R00289, EC 2.7.7.9). Catalysed by UTP---glucose-1-phosphate uridylyltransferase: HEQ12_12495.

Further reactions
  D-Glucose 1-phosphate => CDP-glucose. CTP + D-Glucose 1-phosphate <=> Diphosphate + CDP-glucose (R00956, EC 2.7.7.33). Catalysed by glucose-1-phosphate cytidylyltransferase: rfbF (HEQ12_09860).
  CDP-3,6-dideoxy-D-glucose <=> CDP-3,6-dideoxy-D-mannose (R04266, EC 5.1.3.10). Catalysed by CDP-paratose 2-epimerase: HEQ12_06735.
  1,6-Anhydro-N-acetyl-beta-muramate => N-Acetylmuramic acid 6-phosphate. ATP + 1,6-Anhydro-N-acetyl-beta-muramate + H2O <=> ADP + N-Acetylmuramic acid 6-phosphate (R12755, EC 2.7.1.170). Catalysed by anhydro-N-acetylmuramic acid kinase: HEQ12_15675.
  UDP-glucuronate => UDP-D-xylose. UDP-glucuronate <=> UDP-D-xylose + CO2 (R01384, EC 4.1.1.35). Catalysed by UDP-glucuronate decarboxylase: HEQ12_10050.
  GDP-4-dehydro-6-deoxy-D-mannose => GDP-L-fucose. GDP-L-fucose + NADP+ <=> GDP-4-dehydro-6-deoxy-D-mannose + NADPH + H+ (R05692, EC 1.1.1.271). Catalysed by GDP-L-fucose synthase: HEQ12_07990.
  UDP-N-acetyl-alpha-D-glucosamine <=> UDP-N-acetyl-D-mannosamine (R00420, EC 5.1.3.14). Catalysed by UDP-N-acetylglucosamine 2-epimerase (non-hydrolysing): wecB (HEQ12_13985).
  UDP-glucose <=> UDP-alpha-D-galactose (R00291, EC 5.1.3.2). Catalysed by UDP-glucose 4-epimerase: galE (HEQ12_13200), galE (HEQ12_14810).
  D-Glucose 1-phosphate => ADP-glucose. ATP + D-Glucose 1-phosphate <=> Diphosphate + ADP-glucose (R00948, EC 2.7.7.27). Catalysed by glucose-1-phosphate adenylyltransferase: HEQ12_10585.
  alpha-D-Glucose 6-phosphate <=> D-Fructose 6-phosphate (R13199, EC 5.3.1.9). Catalysed by glucose-6-phosphate isomerase: HEQ12_00515.
  UDP-glucose => UDP-6-sulfoquinovose. UDP-glucose + Sulfite <=> UDP-6-sulfoquinovose + H2O (R05775, EC 3.13.1.1). Catalysed by UDP-sulfoquinovose synthase: HEQ12_14925.
  D-Fructose => D-Fructose 6-phosphate. ATP + D-Fructose <=> ADP + D-Fructose 6-phosphate (R00760, EC 2.7.1.4). Catalysed by fructokinase: HEQ12_07740.

Modules complete in this genome
  dTDP-L-Rha biosynthesis, Glc-1P => dTDP-L-Rha (M00793)
  UDP-GlcNAc biosynthesis, prokaryotes, Fru-6P => UDP-GlcNAc (M00909)
  UDP-MurNAc biosynthesis, Fru-6P => UDP-MurNAc (M00995)
  GDP-L-Fuc biosynthesis, GDP-Man => GDP-L-Fuc (M01016)
  UDP-GlcA/GalA biosynthesis, UDP-Glc => UDP-GlcA => UDP-GalA (M00999)
  GDP-D-Rha4N biosynthesis, Fru-6P => GDP-D-Rha4N (M01006)
  GDP-Man biosynthesis, Fru-6P => GDP-Man (M01000)
